# Metabolic pathways - Cottoperca gobio (part 11 of 13)
KEGG pathway cgob01100
Organism: Cottoperca gobio (Eukaryotes > Animals > Fishes > other Teleostei)
Projected from a reference pathway through KEGG orthologs, so not all of it need apply to this organism.

Further reactions
- 1-Acylglycerol <=> 1,2-Diacyl-sn-glycerol. 2,3-Dehydroacyl-CoA + 1-Acylglycerol <=> CoA + 1,2-Diacyl-sn-glycerol (R03756, EC 2.3.1.22). Catalysed by 2-acylglycerol O-acyltransferase 2: mogat3a, mogat2.
- Lactosylceramide <=> Globotriaosylceramide. H2O + Globotriaosylceramide <=> D-Galactose + Lactosylceramide (R05961, EC 3.2.1.22). Catalysed by alpha-galactosidase: gla.
- Globotriaosylceramide <=> Globoside. H2O + Globoside <=> N-Acetyl-D-galactosamine + Globotriaosylceramide (R05963, EC 3.2.1.52). Catalysed by hexosaminidase: hexa, hexb.
- Galactosylgloboside <=> Monosialylgalactosylgloboside. CMP-N-acetylneuraminate + Galactosylgloboside <=> CMP + Monosialylgalactosylgloboside (R05967, EC 2.4.3.2). Catalysed by beta-galactoside alpha-2,3-sialyltransferase (sialyltransferase 4A): 115015289; beta-galactoside alpha-2,3-sialyltransferase (sialyltransferase 4B): st3gal2.
- Monosialylgalactosylgloboside <=> V3(NeuAc)2-Gb5Cer. Monosialylgalactosylgloboside + CMP-N-acetylneuraminate <=> V3(NeuAc)2-Gb5Cer + CMP (R13175, EC 2.4.3.8). Catalysed by alpha-N-acetylneuraminate alpha-2,8-sialyltransferase (sialyltransferase 8A): st8sia1.
- Lactosylceramide <=> iGb3-Cer. UDP-D-galactose + Lactosylceramide <=> UDP + iGb3-Cer (R11320, EC 2.4.1.87). Catalysed by alpha-1,3-galactosyltransferase 2: 115004723, a3galt2 (115007798).
- GM3 <=> GM2. UDP-N-acetyl-D-galactosamine + GM3 <=> UDP + GM2 (R05939, EC 2.4.1.92). Catalysed by (N-Acetylneuraminyl)-galactosylglucosylceramide N-acetylgalactosaminyltransferase: b4galnt1b (115008865), b4galnt1a (115010627).
- GM2 <=> GM1. UDP-D-galactose + GM2 <=> UDP + GM1 (R05941, EC 2.4.1.62). Catalysed by ganglioside galactosyltransferase: b3galt4 (115010910).
- GM1 <=> GD1a. CMP-N-acetylneuraminate + GM1 <=> CMP + GD1a (R05942, EC 2.4.3.2). Catalysed by beta-galactoside alpha-2,3-sialyltransferase (sialyltransferase 4A): 115015289; beta-galactoside alpha-2,3-sialyltransferase (sialyltransferase 4B): st3gal2.
- GD1a <=> GT1a. CMP-N-acetylneuraminate + GD1a <=> CMP + GT1a (R05943, EC 2.4.3.-). Catalysed by alpha-N-acetyl-neuraminate alpha-2,8-sialyltransferase (sialyltransferase 8E): st8sia5.
- GM2 <=> GM1. GM1 + H2O <=> GM2 + D-Galactose (R06010, EC 3.2.1.23). Catalysed by beta-galactosidase: glb1.
- GM3 <=> GM2. GM2 + H2O <=> GM3 + N-Acetyl-D-galactosamine (R06004, EC 3.2.1.52). Catalysed by hexosaminidase: hexa, hexb.
- GD3 <=> GD2. UDP-N-acetyl-D-galactosamine + GD3 <=> UDP + GD2 (R05946, EC 2.4.1.92). Catalysed by (N-Acetylneuraminyl)-galactosylglucosylceramide N-acetylgalactosaminyltransferase: b4galnt1b, b4galnt1a.
- GD2 <=> GD1b. UDP-D-galactose + GD2 <=> UDP + GD1b (R05948, EC 2.4.1.62). Catalysed by ganglioside galactosyltransferase: b3galt4.
- GD1b <=> GT1b. CMP-N-acetylneuraminate + GD1b <=> CMP + GT1b (R05949, EC 2.4.3.2). Catalysed by beta-galactoside alpha-2,3-sialyltransferase (sialyltransferase 4A): 115015289; beta-galactoside alpha-2,3-sialyltransferase (sialyltransferase 4B): st3gal2.
- GT1b <=> GQ1b. CMP-N-acetylneuraminate + GT1b <=> CMP + GQ1b (R05950, EC 2.4.99.-). Catalysed by alpha-N-acetyl-neuraminate alpha-2,8-sialyltransferase (sialyltransferase 8E): st8sia5.
- GT3 <=> GT2. UDP-N-acetyl-D-galactosamine + GT3 <=> UDP + GT2 (R05952, EC 2.4.1.92). Catalysed by (N-Acetylneuraminyl)-galactosylglucosylceramide N-acetylgalactosaminyltransferase: b4galnt1b, b4galnt1a.
- GT2 <=> GT1c. UDP-D-galactose + GT2 <=> UDP + GT1c (R05953, EC 2.4.1.62). Catalysed by ganglioside galactosyltransferase: b3galt4.
- Choline phosphate <=> Choline. Choline phosphate + H2O <=> Choline + Orthophosphate (R06871, EC 3.1.3.75). Catalysed by phosphoethanolamine/phosphocholine phosphatase: phospho1 (115012881), 115024187.
- Phosphatidylethanolamine <=> Phosphatidate. Phosphatidylethanolamine + H2O <=> Ethanolamine + Phosphatidate (R02051, EC 3.1.4.4). Catalysed by phospholipase D1/2: pld2, pld1a; phospholipase D3/4: pld7, pld3, pld4.
- Phosphatidylethanolamine <=> Phosphatidylserine. Phosphatidylethanolamine + L-Serine <=> Phosphatidylserine + Ethanolamine (R07376, EC 2.7.8.29). Catalysed by phosphatidylserine synthase 2: ptdss2 (115010082).
- CDP-diacylglycerol <=> Phosphatidylglycerophosphate. CDP-diacylglycerol + sn-Glycerol 3-phosphate <=> CMP + Phosphatidylglycerophosphate (R01801, EC 2.7.8.5). Catalysed by CDP-diacylglycerol---glycerol-3-phosphate 3-phosphatidyltransferase: pgs1 (115024823).
- CDP-diacylglycerol + Phosphatidylglycerol <=> Cardiolipin. Phosphatidylglycerol + CDP-diacylglycerol <=> Cardiolipin + CMP (R02030, EC 2.7.8.41). Catalysed by cardiolipin synthase (CMP-forming): crls1 (115020212).
- D-Glucose 6-phosphate <=> D-Glucose. ATP + D-Glucose <=> ADP + D-Glucose 6-phosphate (R00299, EC 2.7.1.1, 2.7.1.2). Catalysed by hexokinase: 115006227, hk2, 115026145, 115026152; glucokinase: gck.
- D-Glucose 6-phosphate <=> D-Glucose. D-Glucose 6-phosphate + H2O <=> D-Glucose + Orthophosphate (R00303, EC 3.1.3.9). Catalysed by glucose-6-phosphatase: g6pc3, g6pc1a.2, g6pc1a.1, g6pc2.
- D-Glucose 6-phosphate <=> D-Fructose 6-phosphate (R00771, EC 5.3.1.9). Catalysed by glucose-6-phosphate isomerase: gpib.
- D-Glucose 6-phosphate <=> 1D-myo-Inositol 3-phosphate (R07324, EC 5.5.1.4). Catalysed by myo-inositol-1-phosphate synthase: isyna1 (115027305).
- D-Ornithine <=> 5-Amino-2-oxopentanoic acid. D-Ornithine + H2O + Oxygen <=> 5-Amino-2-oxopentanoic acid + Ammonia + Hydrogen peroxide (R02457, EC 1.4.3.3). Catalysed by D-amino-acid oxidase: dao.
- Lactosylceramide <=> Glucosylceramide. Lactosylceramide + H2O <=> Glucosylceramide + D-Galactose (R03355, EC 3.2.1.23). Catalysed by beta-galactosidase: glb1.
- Lactosylceramide <=> GA2. UDP-N-acetyl-D-galactosamine + Lactosylceramide <=> UDP + GA2 (R05938, EC 2.4.1.92). Catalysed by (N-Acetylneuraminyl)-galactosylglucosylceramide N-acetylgalactosaminyltransferase: b4galnt1b, b4galnt1a.
- GA2 <=> Asialo-GM1. UDP-D-galactose + GA2 <=> UDP + Asialo-GM1 (R05956, EC 2.4.1.62). Catalysed by ganglioside galactosyltransferase: b3galt4.
- Asialo-GM1 <=> GM1b. CMP-N-acetylneuraminate + Asialo-GM1 <=> CMP + GM1b (R05957, EC 2.4.3.2). Catalysed by beta-galactoside alpha-2,3-sialyltransferase (sialyltransferase 4A): 115015289; beta-galactoside alpha-2,3-sialyltransferase (sialyltransferase 4B): st3gal2.
- GM1b <=> GD1c. CMP-N-acetylneuraminate + GM1b <=> CMP + GD1c (R05958). Catalysed by alpha-N-acetyl-neuraminate alpha-2,8-sialyltransferase (sialyltransferase 8E): st8sia5.
- Lactosylceramide <=> Lactosylceramide sulfate. 3'-Phosphoadenylyl sulfate + Lactosylceramide <=> Adenosine 3',5'-bisphosphate + Lactosylceramide sulfate (R12960, EC 2.8.2.11). Catalysed by galactosylceramide sulfotransferase: 115007527, gal3st1a.
- Lactosylceramide sulfate <=> Gangliotriaosylceramide-II3 sulfate. UDP-N-acetyl-D-galactosamine + Lactosylceramide sulfate <=> UDP + Gangliotriaosylceramide-II3 sulfate (R12962, EC 2.4.1.92). Catalysed by (N-Acetylneuraminyl)-galactosylglucosylceramide N-acetylgalactosaminyltransferase: b4galnt1b, b4galnt1a.
- Lactosylceramide sulfate <=> Gangliotriaosylceramide-II3 sulfate. Gangliotriaosylceramide-II3 sulfate + H2O <=> Lactosylceramide sulfate + N-Acetyl-D-galactosamine (R12963, EC 3.2.1.52). Catalysed by hexosaminidase: hexa, hexb.
- Lactosylceramide <=> Lactosylceramide sulfate. Lactosylceramide sulfate + H2O <=> Lactosylceramide + Sulfate (R12961, EC 3.1.6.8). Catalysed by arylsulfatase A: arsa.
- Glutathione <=> Cys-Gly. Glutathione + H2O <=> Cys-Gly + L-Glutamate (R00494, EC 3.4.19.13). Catalysed by gamma-glutamyltranspeptidase / glutathione hydrolase: 115007099, 115008574, ggt7 (115011267); gamma-glutamyltranspeptidase / glutathione hydrolase / leukotriene-C4 hydrolase: ggt5a (115013022), ggt1a (115013024), ggt1b (115016861), ggt5b (115017215).
- Cys-Gly <=> Glycine + L-Cysteine. Cys-Gly + H2O <=> L-Cysteine + Glycine (R00899, EC 3.4.11.1, 3.4.11.2). Catalysed by leucyl aminopeptidase: 115014142; aminopeptidase N: 115009306, 115009841, anpeplb (115009864), 115027786, 115027791; cytosol aminopeptidase: lap3 (115010470).
- Glutathione <=> (5-L-Glutamyl)-L-amino acid. Glutathione + L-Amino acid <=> Cys-Gly + (5-L-Glutamyl)-L-amino acid (R01262, EC 2.3.2.2). Catalysed by gamma-glutamyltranspeptidase / glutathione hydrolase: 115007099, 115008574, ggt7; gamma-glutamyltranspeptidase / glutathione hydrolase / leukotriene-C4 hydrolase: ggt5a, ggt1a, ggt1b, ggt5b.
- (5-L-Glutamyl)-L-amino acid <=> 5-Oxoproline. (5-L-Glutamyl)-L-amino acid <=> 5-Oxoproline + L-Amino acid (R03749, EC 4.3.2.9). Catalysed by gamma-glutamylcyclotransferase: ggcta.
- Glutathione <=> R-S-Glutathione. RX + Glutathione <=> Halide + R-S-Glutathione (R03522, EC 2.5.1.18). Catalysed by glutathione S-transferase: 115011397, gstt1a (115013457), gstt1b (115014003), 115015946, 115015947, gstr (115015950), 115019651, 115019653, 115019969, 115020289, mgst3a (115023104), mgst3b (115027381), mgst1.2 (115028612); glutathione S-transferase kappa 1: gstk1 (115021860); glutathione transferase: lancl1 (115016746).
- R-S-Glutathione <=> R-S-Cysteinylglycine. R-S-Glutathione + H2O <=> R-S-Cysteinylglycine + L-Glutamate (R03916, EC 2.3.2.2). Catalysed by gamma-glutamyltranspeptidase / glutathione hydrolase: 115007099, 115008574, ggt7; gamma-glutamyltranspeptidase / glutathione hydrolase / leukotriene-C4 hydrolase: ggt5a, ggt1a, ggt1b, ggt5b.
- R-S-Cysteinylglycine <=> S-Substituted L-cysteine. R-S-Cysteinylglycine + H2O <=> S-Substituted L-cysteine + Glycine (R04951, EC 3.4.11.1, 3.4.11.2). Catalysed by leucyl aminopeptidase: 115014142; aminopeptidase N: 115009306, 115009841, anpeplb, 115027786, 115027791; cytosol aminopeptidase: lap3.
- S-Substituted L-cysteine <=> S-Substituted N-acetyl-L-cysteine. Acetyl-CoA + S-Substituted L-cysteine <=> CoA + S-Substituted N-acetyl-L-cysteine (R04950, EC 2.3.1.80). Catalysed by N-acetyltransferase 8: nat8l2 (115007748), 115011241, nat8 (115027023).
- Glutathione disulfide <=> Glutathione. 2 Glutathione + NADP+ <=> Glutathione disulfide + NADPH + H+ (R00115, EC 1.8.1.7). Catalysed by glutathione reductase (NADPH): gsr (115014906).
- Glutathione <=> 5-Oxoproline + Cys-Gly. Glutathione <=> Cys-Gly + 5-Oxoproline (R11861, EC 4.3.2.7). Catalysed by glutathione-specific gamma-glutamylcyclotransferase: chac2 (115025085), 115027494, chac1 (115028780).
- Glutathione disulfide <=> Glutathione. Hydrogen peroxide + 2 Glutathione <=> Glutathione disulfide + 2 H2O (R00274, EC 1.11.1.9). Catalysed by glutathione peroxidase: gpx7 (115006868), gpx1b (115007860), gpx8 (115012927), gpx3 (115014472), gpx2 (115027510).
- Glutathione disulfide <=> Glutathione. Insulin + 2 Glutathione <=> Reduced insulin + Glutathione disulfide (R02824, EC 1.8.4.2). Catalysed by protein-disulfide reductase (glutathione): txndc12 (115022561).
- Glutathione disulfide <=> Glutathione. Lipid hydroperoxide + 2 Glutathione <=> Lipid + Glutathione disulfide + 2 H2O (R03167, EC 1.11.1.12). Catalysed by phospholipid-hydroperoxide glutathione peroxidase: gpx4a (115006643), 115023020.
- Glutathione disulfide <=> Glutathione. Protein dithiol + Glutathione disulfide <=> Protein disulfide + 2 Glutathione (R03915, EC 1.8.4.2). Catalysed by protein-disulfide reductase (glutathione): txndc12.
- Glutathione disulfide <=> Glutathione. 2 Glutathione + ROOH <=> Glutathione disulfide + H2O + ROH (R12578, EC 1.11.1.27). Catalysed by peroxiredoxin 6: prdx6, 115022445.
- Lc4Cer <=> 3'-isoLM1. CMP-N-acetylneuraminate + Lc4Cer <=> CMP + 3'-isoLM1 (R06153, EC 2.4.3.6). Catalysed by N-acetyllactosaminide alpha-2,3-sialyltransferase (sialyltransferase 6): st3gal3a (115007075), st3gal3b (115022030); beta-galactoside alpha-2,3-sialyltransferase (sialyltransferase 4C): st3gal4 (115017630).
- Paragloboside <=> nLc5Cer. UDP-N-acetyl-D-glucosamine + Paragloboside <=> UDP + nLc5Cer (R05975, EC 2.4.1.149). Catalysed by N-acetyllactosaminide beta-1,3-N-acetylglucosaminyltransferase: b3gnt2a (115013060), 115015095, 115016822, b3gnt2b (115020183); beta-1,3-N-acetylglucosaminyltransferase 3: b3gnt3 (115007161).
- nLc5Cer <=> nLc6Cer. UDP-D-galactose + nLc5Cer <=> UDP + nLc6Cer (R06033, EC 2.4.1.-). Catalysed by beta-1,4-galactosyltransferase 1: 115025593; beta-1,4-galactosyltransferase 3: b4galt3, 115020755; beta-1,4-galactosyltransferase 4: b4galt4.
- IV2Fuc-nLc4Cer <=> III3,IV2Fuc-nLc4Cer. GDP-L-fucose + IV2Fuc-nLc4Cer <=> GDP + III3,IV2Fuc-nLc4Cer (R06095, EC 2.4.1.152, 2.4.1.-). Catalysed by 4-galactosyl-N-acetylglucosaminide 3-alpha-L-fucosyltransferase: fut9a (115027783); galactoside alpha-1,3-fucosyltransferase 4: 115018303.
- Paragloboside <=> III3Fuc-nLc4Cer. GDP-L-fucose + Paragloboside <=> GDP + III3Fuc-nLc4Cer (R06025, EC 2.4.1.152, 2.4.1.-). Catalysed by 4-galactosyl-N-acetylglucosaminide 3-alpha-L-fucosyltransferase: fut9a; galactoside alpha-1,3-fucosyltransferase 4: 115018303.
- Dolichyl diphosphate <=> Dolichyl phosphate. Dolichyl diphosphate + H2O <=> Dolichyl phosphate + Orthophosphate (R01004, EC 3.6.1.43). Catalysed by dolichyldiphosphatase: dolpp1 (115016745), 115016747.
- Peptide <=> L-Proline. Peptide + H2O <=> L-Proline + Peptide (R00135, EC 3.4.11.5). Catalysed by cytosol aminopeptidase: lap3.
- Pyridoxal <=> Pyridoxal phosphate. Pyridoxal phosphate + H2O <=> Pyridoxal + Orthophosphate (R00173, EC 3.1.3.74). Catalysed by pyridoxal phosphatase: pdxp; pyridoxal phosphate phosphatase PHOSPHO2: phospho2.
- P1,P3-Bis(5'-adenosyl) triphosphate <=> ADP. P1,P3-Bis(5'-adenosyl) triphosphate + H2O <=> ADP + AMP (R00187, EC 3.6.1.29). Catalysed by bis(5'-adenosyl)-triphosphatase: fhit (115008683); ectonucleotide pyrophosphatase/phosphodiesterase family member 4: enpp4 (115021651).
- L-Asparagine <=> L-Aspartate. L-Asparagine + H2O <=> L-Aspartate + Ammonia (R00485, EC 3.5.1.1). Catalysed by L-asparaginase / beta-aspartyl-peptidase: 115020188, asrgl1 (115020452).
- L-Asparagine <=> L-Aspartate. ATP + L-Aspartate + L-Glutamine + H2O <=> AMP + Diphosphate + L-Asparagine + L-Glutamate (R00578, EC 6.3.5.4). Catalysed by asparagine synthase (glutamine-hydrolysing): asns (115015847).
- ITP <=> IDP. ITP + H2O <=> IDP + Orthophosphate (R00719, EC 3.6.1.5). Catalysed by apyrase: entpd3, entpd1.
- IDP <=> IMP. IDP + H2O <=> IMP + Orthophosphate (R00961, EC 3.6.1.5, 3.6.1.6, 3.6.1.64). Catalysed by apyrase: entpd3, entpd1; ectonucleoside triphosphate diphosphohydrolase 5/6: entpd5b, entpd5a; soluble calcium-activated nucleotidase 1: cant1b, cant1a; ectonucleoside triphosphate diphosphohydrolase 4: entpd4; U8 snoRNA-decapping enzyme: zgc:103759 (115011407).
- ITP <=> IMP. ITP + H2O <=> IMP + Diphosphate (R00720, EC 3.6.1.66). Catalysed by XTP/dITP diphosphohydrolase: itpa.
- ITP <=> IDP. ATP + IDP <=> ADP + ITP (R00722, EC 2.7.4.6). Catalysed by nucleoside-diphosphate kinase: nme6, 115005094, nme7, nme3, nme4, nme2a; adenylate/nucleoside-diphosphate kinase: ak9.
- Ethanol <=> Acetaldehyde. Ethanol + NADP+ <=> Acetaldehyde + NADPH + H+ (R00746, EC 1.1.1.2). Catalysed by alcohol dehydrogenase (NADP+): akr1a1b, akr1a1a.
- Ethanol <=> Acetaldehyde. Ethanol + NAD+ <=> Acetaldehyde + NADH + H+ (R00754, EC 1.1.1.1). Catalysed by S-(hydroxymethyl)glutathione dehydrogenase / alcohol dehydrogenase: 115014975, 115014977, 115027239, 115027285, 115027329, 115027339, 115027340.
- D-Sorbitol <=> D-Fructose. D-Sorbitol + NAD+ <=> D-Fructose + NADH + H+ (R00875, EC 1.1.1.14). Catalysed by L-iditol 2-dehydrogenase: sord.
- P1,P4-Bis(5'-uridyl) tetraphosphate <=> UTP. P1,P4-Bis(5'-uridyl) tetraphosphate + H2O <=> UTP + UMP (R00969, EC 3.6.1.17). Catalysed by bis(5'-nucleosidyl)-tetraphosphatase: nudt2.
- Dolichyl phosphate D-mannose <=> GDP-mannose + Dolichyl phosphate. GDP-mannose + Dolichyl phosphate <=> GDP + Dolichyl phosphate D-mannose (R01009, EC 2.4.1.83). Catalysed by dolichol-phosphate mannosyltransferase: dpm1 (115011092); dolichol phosphate-mannose biosynthesis regulatory protein: dpm2; dolichol-phosphate mannosyltransferase subunit 3: dpm3 (115015338).
- D-Ribose <=> D-Ribose 5-phosphate. ATP + D-Ribose <=> ADP + D-Ribose 5-phosphate (R01051, EC 2.7.1.15). Catalysed by ribokinase: rbks (115027561).
- ADP-ribose <=> D-Ribose 5-phosphate. ADP-ribose + H2O <=> AMP + D-Ribose 5-phosphate (R01054, EC 3.6.1.13, 3.6.1.53). Catalysed by manganese-dependent ADP-ribose/CDP-alcohol diphosphatase: adprm (115024397); ADP-ribose diphosphatase / 8-oxo-dGDP phosphatase / ADP-D-ribose pyrophosphorylase: nudt5 (115028144); ADP-ribose diphosphatase: nudt9 (115012255).
- Histamine <=> L-Histidine. L-Histidine <=> Histamine + CO2 (R01167, EC 4.1.1.22). Catalysed by histidine decarboxylase: hdc (115003687).
- P1,P4-Bis(5'-guanosyl) tetraphosphate <=> GTP. P1,P4-Bis(5'-guanosyl) tetraphosphate + H2O <=> GTP + GMP (R01232, EC 3.6.1.17). Catalysed by bis(5'-nucleosidyl)-tetraphosphatase: nudt2.
- Acyl-[acyl-carrier protein] <=> trans-2,3-Dehydroacyl-[acyl-carrier protein]. Acyl-[acyl-carrier protein] + NADP+ <=> trans-2,3-Dehydroacyl-[acyl-carrier protein] + NADPH + H+ (R01404, EC 1.3.1.-). Catalysed by mitochondrial enoyl-[acyl-carrier protein] reductase / trans-2-enoyl-CoA reductase: mecr.
- D-Xylose <=> D-Xylonolactone. D-Xylose + NADP+ <=> D-Xylonolactone + NADPH + H+ (R01430, EC 1.1.1.179). Catalysed by dihydrodiol dehydrogenase / D-xylose 1-dehydrogenase (NADP): dhdh.2 (115025328).
- D-Xylose <=> Xylitol. Xylitol + NADP+ <=> D-Xylose + NADPH + H+ (R01431, EC 1.1.1.21). Catalysed by aldehyde reductase: 115028391.
- Cob(I)alamin <=> Cobamide coenzyme. ATP + Cob(I)alamin <=> Triphosphate + Cobamide coenzyme (R01492, EC 2.5.1.17). Catalysed by cob(I)alamin adenosyltransferase: mmab.
- Deoxycytidine <=> dCMP. dCMP + H2O <=> Deoxycytidine + Orthophosphate (R01664, EC 3.1.3.5, 3.1.3.89). Catalysed by 5'-nucleotidase: nt5c2b, 115009232, nt5c1aa, 115016961, nt5c2a, nt5m, 115027512, 115027722, 115027723; 5'-deoxynucleotidase: hddc2; 5'-nucleotidase: 115004062, 115027195.
- Deoxycytidine <=> dCMP. ATP + Deoxycytidine <=> ADP + dCMP (R01666, EC 2.7.1.74). Catalysed by deoxycitidine/deoxyadenosine/deoxyguanosine kinase: dck.
- Pyridoxal <=> 4-Pyridoxate. Pyridoxal + Oxygen + H2O <=> 4-Pyridoxate + Hydrogen peroxide (R01709, EC 1.2.3.1). Catalysed by aldehyde oxidase: 115018359, 115021409.
- Pyridoxal <=> Pyridoxamine. Pyridoxamine + H2O + Oxygen <=> Pyridoxal + Ammonia + Hydrogen peroxide (R01710, EC 1.4.3.5). Catalysed by pyridoxamine 5'-phosphate oxidase: pnpo.
- Pyridoxal <=> Pyridoxine. Pyridoxine + Oxygen <=> Pyridoxal + Hydrogen peroxide (R01711, EC 1.4.3.5). Catalysed by pyridoxamine 5'-phosphate oxidase: pnpo.
- (R)-S-Lactoylglutathione <=> (R)-Lactate. (R)-S-Lactoylglutathione + H2O <=> Glutathione + (R)-Lactate (R01736, EC 3.1.2.6). Catalysed by hydroxyacylglutathione hydrolase: hagh (115012437).
- D-Sorbitol <=> alpha-D-Glucose. D-Sorbitol + NADP+ <=> alpha-D-Glucose + NADPH + H+ (R01787, EC 1.1.1.21). Catalysed by aldehyde reductase: 115028391.
- Sedoheptulose <=> Sedoheptulose 7-phosphate. ATP + Sedoheptulose <=> ADP + Sedoheptulose 7-phosphate (R01844, EC 2.7.1.14). Catalysed by sedoheptulokinase: shpk (115018995).
- D-Glucosamine <=> D-Glucosamine 6-phosphate. ATP + D-Glucosamine <=> ADP + D-Glucosamine 6-phosphate (R01961, EC 2.7.1.1). Catalysed by hexokinase: 115006227, hk2, 115026145, 115026152.
- Histamine <=> Imidazole-4-acetaldehyde. Histamine + Oxygen + H2O <=> Imidazole-4-acetaldehyde + Ammonia + Hydrogen peroxide (R02150, EC 1.4.3.22). Catalysed by diamine oxidase: aoc1.
- Imidazole-4-acetaldehyde <=> Imidazole-4-acetate. Imidazole-4-acetaldehyde + NAD+ + H2O <=> Imidazole-4-acetate + NADH + H+ (R04065, EC 1.2.1.3). Catalysed by aldehyde dehydrogenase (NAD+): aldh16a1, aldh3a2a, 115018178, aldh3a2b; aldehyde dehydrogenase family 9 member A1: aldh9a1a.1, aldh9a1b; aldehyde dehydrogenase family 7 member A1: aldh7a1.
- Histamine <=> N-Methylhistamine. S-Adenosyl-L-methionine + Histamine <=> S-Adenosyl-L-homocysteine + N-Methylhistamine (R02155, EC 2.1.1.8). Catalysed by histamine N-methyltransferase: 115026531.
- N-Methylhistamine <=> Methylimidazole acetaldehyde. N-Methylhistamine + H2O + Oxygen <=> Methylimidazole acetaldehyde + Ammonia + Hydrogen peroxide (R04674, EC 1.4.3.22, 1.4.3.4). Catalysed by monoamine oxidase: 115016999, maoa; diamine oxidase: aoc1.
- Methylimidazole acetaldehyde <=> Methylimidazoleacetic acid. Methylimidazole acetaldehyde + NAD+ + H2O <=> Methylimidazoleacetic acid + NADH + H+ (R04996, EC 1.2.1.5). Catalysed by aldehyde dehydrogenase (NAD(P)+): aldh3b4.
- 5alpha-Pregnane-3,20-dione <=> Progesterone. 5alpha-Pregnane-3,20-dione + NADP+ <=> Progesterone + NADPH + H+ (R02208, EC 1.3.1.22). Catalysed by 3-oxo-5-alpha-steroid 4-dehydrogenase 1: srd5a1; 3-oxo-5-alpha-steroid 4-dehydrogenase 2: srd5a2a, srd5a2b; 3-oxo-5-alpha-steroid 4-dehydrogenase 3 / polyprenol reductase: srd5a3.
- Prostaglandin H2 <=> Prostaglandin G2. Prostaglandin H2 + Acceptor + H2O <=> Prostaglandin G2 + Reduced acceptor (R00073, EC 1.14.99.1). Catalysed by prostaglandin-endoperoxide synthase 1: ptgs1 (115013092), 115017043, pdcl (115017044); prostaglandin-endoperoxide synthase 2: ptgs2b (115006753).
- Prostaglandin G2 <=> Arachidonate. Arachidonate + 2 Oxygen <=> Prostaglandin G2 (R01590, EC 1.14.99.1). Catalysed by prostaglandin-endoperoxide synthase 1: ptgs1, 115017043, pdcl; prostaglandin-endoperoxide synthase 2: ptgs2b.
- Arachidonate <=> Phosphatidylcholine. Phosphatidylcholine + H2O <=> 1-Acyl-sn-glycero-3-phosphocholine + Arachidonate (R01317, EC 3.1.1.4). Catalysed by secretory phospholipase A2: 115006078, pla2g12a, pla2g10, 115012803, 115013048, pla2g1b, 115013926, pla2g3, 115016876, 115016905, proca1; phospholipase B1, membrane-associated: 115003818, plb1, 115027591; cytosolic phospholipase A2: pla2g4a, 115006752, pla2g4c; HRAS-like suppressor 3: 115014436, 115027668.
- Arachidonate <=> 12(S)-HPETE. Arachidonate + Oxygen <=> 12(S)-HPETE (R01596, EC 1.13.11.31). Catalysed by arachidonate 12-lipoxygenase: alox12 (115023433).
- 12(S)-HPETE <=> Hepoxilin A3 (R07039, EC 5.4.4.7). Catalysed by hydroperoxy icosatetraenoate dehydratase/isomerase: 115003520, 115003907, 115003908.
- 12(S)-HPETE <=> Hepoxilin B3 (R07040, EC 5.4.4.7). Catalysed by hydroperoxy icosatetraenoate dehydratase/isomerase: 115003520, 115003907, 115003908.
- Arachidonate <=> 14,15-EET. Arachidonate + Oxygen + NADPH + H+ <=> 14,15-EET + NADP+ + H2O (R07048, EC 1.14.14.1). Catalysed by cytochrome P450 family 2 subfamily J: 115007060.
- Arachidonate <=> 11,12-EET. Arachidonate + Oxygen + NADPH + H+ <=> 11,12-EET + NADP+ + H2O (R07050, EC 1.14.14.1). Catalysed by cytochrome P450 family 2 subfamily J: 115007060.
- Arachidonate <=> 8,9-EET. Arachidonate + Oxygen + NADPH + H+ <=> 8,9-EET + NADP+ + H2O (R07051, EC 1.14.14.1). Catalysed by cytochrome P450 family 2 subfamily J: 115007060.
- Arachidonate <=> 5,6-EET. Arachidonate + Oxygen + NADPH + H+ <=> 5,6-EET + NADP+ + H2O (R07052, EC 1.14.14.1). Catalysed by cytochrome P450 family 2 subfamily J: 115007060.
- Arachidonate <=> 8(S)-HPETE. Arachidonate + Oxygen <=> 8(S)-HPETE (R07053, EC 1.13.11.-). Catalysed by arachidonate 15-lipoxygenase (second type) / 8-lipoxygenase (S-type): 115009844, 115010916, 115014711, 115015183, 115015193, 115018543.
- Prostaglandin H2 <=> Prostaglandin I2 (R02267, EC 5.3.99.4). Catalysed by prostacyclin synthase: ptgis (115008341), 115008599.
- Prostaglandin D2 <=> Prostaglandin H2. Prostaglandin H2 <=> Prostaglandin D2 (R02266, EC 5.3.99.2). Catalysed by prostaglandin-H2 D-isomerase: 115019068, 115025749.
- Thromboxane A2 <=> Prostaglandin H2. Prostaglandin H2 <=> Thromboxane A2 (R02268, EC 5.3.99.5). Catalysed by thromboxane-A synthase: tbxas1 (115009477).
- Nicotinamide-beta-riboside <=> Nicotinamide. Nicotinamide-beta-riboside + Orthophosphate <=> Nicotinamide + alpha-D-Ribose 1-phosphate (R02294, EC 2.4.2.1). Catalysed by purine-nucleoside phosphorylase: pnp4b, pnp4a, pnp6, pnp5b, pnp5a.
- Nicotinamide-beta-riboside <=> Nicotinamide D-ribonucleotide. Nicotinamide D-ribonucleotide + H2O <=> Nicotinamide-beta-riboside + Orthophosphate (R02323, EC 3.1.3.5). Catalysed by 5'-nucleotidase: nt5c2b, 115009232, nt5c1aa, 115016961, nt5c2a, nt5m, 115027512, 115027722, 115027723; 5'-nucleotidase: 115004062, 115027195.
- Nicotinamide D-ribonucleotide <=> NAD+. NAD+ + H2O <=> AMP + Nicotinamide D-ribonucleotide (R00103, EC 3.6.1.22, 3.6.1.9). Catalysed by ectonucleotide pyrophosphatase/phosphodiesterase family member 1/3: enpp1, 115016068; NAD+ diphosphatase: nudt12.
- Nicotinamide D-ribonucleotide <=> NAD+. ATP + Nicotinamide D-ribonucleotide <=> Diphosphate + NAD+ (R00137, EC 2.7.7.1, 2.7.7.18). Catalysed by nicotinamide mononucleotide adenylyltransferase: nmnat2, nmnat1, nmnat3.
- Nicotinamide D-ribonucleotide <=> Nicotinamide. Nicotinamide D-ribonucleotide + Diphosphate <=> Nicotinamide + 5-Phospho-alpha-D-ribose 1-diphosphate (R01271, EC 2.4.2.12). Catalysed by nicotinamide phosphoribosyltransferase: nampt2 (115008611), nampt1 (115028197).
- Nicotinamide-beta-riboside <=> Nicotinamide D-ribonucleotide. ATP + Nicotinamide-beta-riboside <=> ADP + Nicotinamide D-ribonucleotide (R02324, EC 2.7.1.22). Catalysed by nicotinamide/nicotinate riboside kinase: mibp2, mibp, nmrk1, 115022109.
- Bilirubin <=> Bilirubin beta-diglucuronide. 2 UDP-glucuronate + Bilirubin <=> 2 UDP + Bilirubin beta-diglucuronide (R02389, EC 2.4.1.17). Catalysed by glucuronosyltransferase: 115004135, 115004151, 115013093, 115013112, 115013816, 115018774, 115022454, 115025952, 115027341, 115027349, 115028733.
- Bilirubin <=> Biliverdin. Bilirubin + NAD+ <=> Biliverdin + NADH + H+ (R02391, EC 1.3.1.24). Catalysed by biliverdin reductase / flavin reductase: blvrb (115018241).
- Bilirubin <=> Biliverdin. Bilirubin + NADP+ <=> Biliverdin + NADPH + H+ (R02393, EC 1.3.1.24). Catalysed by biliverdin reductase / flavin reductase: blvrb.
- Cysteamine <=> Hypotaurine. Cysteamine + Oxygen <=> Hypotaurine (R02467, EC 1.13.11.19). Catalysed by cysteamine dioxygenase: 115004579, 115005543, adoa (115025114).
- Deoxycytidine <=> Deoxyuridine. Deoxycytidine + H2O <=> Deoxyuridine + Ammonia (R02485, EC 3.5.4.5). Catalysed by cytidine deaminase: cdab, 115023762, 115025469.
- Deoxyuridine <=> dUMP. ATP + Deoxyuridine <=> ADP + dUMP (R02099, EC 2.7.1.21). Catalysed by thymidine kinase: tk1, tk2.
- Deoxyuridine <=> dUMP. dUMP + H2O <=> Deoxyuridine + Orthophosphate (R02102, EC 3.1.3.5, 3.1.3.89). Catalysed by 5'-nucleotidase: nt5c2b, 115009232, nt5c1aa, 115016961, nt5c2a, nt5m, 115027512, 115027722, 115027723; 5'-deoxynucleotidase: hddc2; 5'-nucleotidase: 115004062, 115027195.
- Deoxyuridine <=> Uracil. Deoxyuridine + Orthophosphate <=> Uracil + 2-Deoxy-D-ribose 1-phosphate (R02484, EC 2.4.2.3, 2.4.2.1). Catalysed by uridine phosphorylase: upp1, upp2; purine-nucleoside phosphorylase: pnp4b, pnp4a, pnp6, pnp5b, pnp5a.
- (R)-Lactaldehyde <=> Methylglyoxal. (R)-Lactaldehyde + NAD+ <=> Methylglyoxal + NADH + H+ (R02527, EC 1.1.1.79). Catalysed by glyoxylate/hydroxypyruvate reductase: grhprb, grhpra.
- (R)-S-Lactoylglutathione <=> Methylglyoxal. (R)-S-Lactoylglutathione <=> Glutathione + Methylglyoxal (R02530, EC 4.4.1.5). Catalysed by lactoylglutathione lyase: glo1 (115028563).
- Prostaglandin F2alpha <=> Prostaglandin E2. Prostaglandin F2alpha + NADP+ <=> Prostaglandin E2 + NADPH + H+ (R02581, EC 1.1.1.184, 1.1.1.189). Catalysed by carbonyl reductase 1: cbr1.
- Prostaglandin E2 <=> Prostaglandin H2. Prostaglandin H2 <=> Prostaglandin E2 (R02265, EC 5.3.99.3). Catalysed by microsomal prostaglandin-E synthase 2: ptgesl (115013905); microsomal prostaglandin-E synthase 1: ptges (115016754); cytosolic prostaglandin-E synthase: ptges3a (115010663), ptges3 (115010723).
- N-Trimethyl-2-aminoethylphosphonate <=> CMP-N-trimethyl-2-aminoethylphosphonate. CTP + N-Trimethyl-2-aminoethylphosphonate <=> Diphosphate + CMP-N-trimethyl-2-aminoethylphosphonate (R02590, EC 2.7.7.15). Catalysed by choline-phosphate cytidylyltransferase: 115019066, pcyt1aa, pcyt1ba.
- CMP-N-trimethyl-2-aminoethylphosphonate <=> Diacylglyceryl-N-trimethyl-2-aminoethylphosphonate. CMP-N-trimethyl-2-aminoethylphosphonate + 1,2-Diacyl-sn-glycerol <=> CMP + Diacylglyceryl-N-trimethyl-2-aminoethylphosphonate (R04922, EC 2.7.8.2). Catalysed by diacylglycerol cholinephosphotransferase: chpt1; choline/ethanolamine phosphotransferase: cept1b.
- beta-D-Fructose 2,6-bisphosphate <=> beta-D-Fructose 6-phosphate. beta-D-Fructose 2,6-bisphosphate + H2O <=> beta-D-Fructose 6-phosphate + Orthophosphate (R02731, EC 3.1.3.46). Catalysed by 6-phosphofructo-2-kinase / fructose-2,6-biphosphatase 3: pfkfb3 (115028238); fructose-2,6-bisphosphatase: tigara (115010251), tigarb (115028557).
- beta-D-Fructose 6-phosphate <=> alpha-D-Glucose 6-phosphate. alpha-D-Glucose 6-phosphate <=> beta-D-Fructose 6-phosphate (R02740, EC 5.3.1.9). Catalysed by glucose-6-phosphate isomerase: gpib.
- 2-Deoxy-D-ribose 1-phosphate <=> 2-Deoxy-D-ribose 5-phosphate (R02749, EC 5.4.2.7). Catalysed by phosphoglucomutase / phosphopentomutase: pgm2.
